beta-Alanine metabolism in Escherichia coli O17:K52:H18 (strain UMN026 / ExPEC)
Subsystem of Path2Models BMID000000141933, a genome-scale metabolic model of Escherichia coli O17:K52:H18 (strain UMN026 / ExPEC). It holds 8 reactions and 11 genes.
The model assigns no subsystems; reactions are grouped by the KEGG pathway of their KEGG reaction, so a group may be only a fragment of its pathway. Arrows are two-way because the pipeline did not curate directions.

- H2O + 5,6-dihydrouracil <=> H(+) + N-carbamoyl-beta-alaninate in the intracellular. 5,6-Dihydrouracil amidohydrolase (EC 3.5.2.2), encoded by ECUMN_3216.
- H2O + 4-ammoniobutanal + NAD(+) <=> 2 H(+) + NADH(2-) + 4-aminobutanoate in the intracellular. 4-aminobutanal:NAD+ 1-oxidoreductase (EC 1.2.1.-, 1.2.1.19, 1.2.1.3), encoded by ECUMN_1692.
- H(+) + 5'-S-methyl-5'-thioadenosine + spermine(4+) <=> spermidine(3+) + S-adenosylmethioninaminium in the intracellular. S-adenosylmethioninamine:spermidine 3-aminopropyltransferase (EC 2.5.1.16, 2.5.1.22), encoded by ECUMN_0118.
- H2O + acryloyl-CoA(4-) <=> 3-hydroxypropanoyl-CoA(4-) in the intracellular. 3-Hydroxypropionyl-CoA hydro-lyase (EC 4.2.1.116, 4.2.1.17), encoded by ECUMN_2680 or ECUMN_4370.
- 3-oxopropanoate + L-glutamate <=> beta-alanine zwitterion + 2-oxoglutarate in the intracellular. beta-alanine:2-oxoglutarate aminotransferase (EC 2.6.1.19, 2.6.1.55), encoded by ECUMN_1608 or ECUMN_2986.
- H(+) + diphosphate(3-) + AMP + (R)-pantothenate <=> beta-alanine zwitterion + ATP + (R)-pantoate in the intracellular. (R)-Pantoate:beta-alanine ligase (AMP-forming) (EC 6.3.2.1), encoded by ECUMN_0131.
- H(+) + L-aspartate(1-) <=> CO(2) + beta-alanine zwitterion in the intracellular. L-aspartate 1-carboxy-lyase (beta-alanine-forming) (EC 4.1.1.11, 4.1.1.15), encoded by ECUMN_1747 or ECUMN_4018 or ECUMN_0129.
- 3-oxopropanoate + L-alanine zwitterion <=> beta-alanine zwitterion + pyruvate in the intracellular. L-Alanine:3-oxopropanoate aminotransferase (EC 2.6.1.18), encoded by ECUMN_1608 or ECUMN_2986.